De Novo Triacylglycerol Biosynthesis TG(a-25:0/12:0/i-21:0) (SMP0038790, PW039694)

Organism: Homo sapiens
Category: Metabolite Pathway / Metabolic

Description:
A triglyceride (TG, triacylglycerol, TAG, or triacylglyceride) is an ester derived from glycerol and three fatty acids. Triglycerides are the main constituents of body fat in humans and other animals, as well as vegetable fat. They are also present in the blood to enable the bidirectional transference of adipose fat and blood glucose from the liver, and are a major component of human skin oils. (Wikipedia) De novo biosynthesis of triglycerides is also known as the phosphatidic acid pathway, and it is mainly associated with the liver and adipose tissue. All membrane-localized enzymes are coloured dark green in the image. First, dihydroxyacetone phosphate (or glycerone phosphate) from glycolysis is used by the cytosolic enzyme glycerol-3-phosphate dehydrogenase [NAD(+)] to synthesize sn-glycerol 3-phosphate. Second, the mitochondrial outer membrane enzyme glycerol-3-phosphate acyltransferase esterifies an acyl-group to the sn-1 position of sn-glycerol 3-phosphate to form 1-acyl-sn-glycerol 3-phosphate (lysophosphatidic acid or LPA). The next three steps are localized to the endoplasmic reticulum membrane. The enzyme 1-acyl-sn-glycerol-3-phosphate acyltransferase converts LPA into phosphatidic acid (1,2-diacyl-sn-glycerol 3-phosphate) by esterifying an acyl-group to the sn-2 position of the glycerol backbone. Next, magnesium-dependent phosphatidate phosphatase catalyzes the conversion of phosphatidic acid into diacylglycerol. Last, the enzyme diacylglycerol O-acyltransferase synthesizes triacylglycerol from diacylglycerol and a fatty acyl-CoA.

Steps:
1. NADH + Dihydroxyacetone phosphate + Hydrogen Ion => NAD + Glycerol 3-phosphate; enzyme: Glycerol-3-phosphate dehydrogenase [NAD(+)], cytoplasmic (GPD1)
2. Anteisopentacosanoyl-CoA + Glycerol 3-phosphate => Coenzyme A + LPA(a-25:0/0:0); enzyme: Glycerol-3-phosphate acyltransferase 1, mitochondrial (GPAM)
3. LPA(a-25:0/0:0) + Lauroyl-CoA => Coenzyme A + PA(a-25:0/12:0); enzyme: 1-acyl-sn-glycerol-3-phosphate acyltransferase alpha (AGPAT1)
4. Water + PA(a-25:0/12:0) => Phosphate + DG(a-25:0/12:0/0:0); enzyme: Phosphatidate phosphatase LPIN1 (LPIN1)
5. Isoheneicosanoyl-CoA + DG(a-25:0/12:0/0:0) => Coenzyme A + TG(a-25:0/12:0/i-21:0); enzyme: Diacylglycerol O-acyltransferase 1 (DGAT1)

Linked pathways:
Glycolysis via Dihydroxyacetone phosphate

Proteins:
Glycerol-3-phosphate acyltransferase 1, mitochondrial (GPAM, Q9HCL2); Glycerol-3-phosphate dehydrogenase [NAD(+)], cytoplasmic (GPD1, P21695); 1-acyl-sn-glycerol-3-phosphate acyltransferase alpha (AGPAT1, Q99943); Diacylglycerol O-acyltransferase 1 (DGAT1, O75907); Phosphatidate phosphatase LPIN1 (LPIN1, Q14693)

Metabolites:
Anteisopentacosanoyl-CoA; Coenzyme A; DG(a-25:0/12:0/0:0); Dihydroxyacetone phosphate; Glycerol 3-phosphate; Hydrogen Ion; Isoheneicosanoyl-CoA; LPA(a-25:0/0:0); Lauroyl-CoA; NAD; NADH; PA(a-25:0/12:0); Phosphate; TG(a-25:0/12:0/i-21:0); Water

References:
PMID 18238778, PMID 21873652, PMID 16214399, PMID 8944226, PMID 24549054, PMID 7772607, PMID 14702039, PMID 17974005